AGORA2 Enterococcus faecalis B939: Pyrimidine synthesis
Organism: Enterococcus faecalis B939
22 reactions and 15 genes.

reaction | equation | compartment | EC | gene rule | PMID
Carbamoyl-Phosphate Synthase (Glutamine-Hydrolysing) | 2 ATP + L-glutamine + Water + Bicarbonate -> 2 ADP + Carbamoyl phosphate + L-glutamate + 2 proton + hydrogenphosphate | cytosol | 6.3.5.5 | 1157367.3.1638_1.peg or 1157367.3.1639_4.peg | -
aspartate carbamoyltransferase | L-aspartate + Carbamoyl phosphate -> N-Carbamoyl-L-aspartate + proton + hydrogenphosphate | cytosol | 2.1.3.2 | 1157367.3.1641_5.peg | -
Dihydroorotase | (S)-dihydroorotate + Water <-> N-Carbamoyl-L-aspartate + proton | cytosol | 3.5.2.3 | 1157367.3.1640_6.peg | -
CTP Synthase (Glutamine) | ATP + L-glutamine + Water + UTP -> ADP + CTP + L-glutamate + 2 proton + hydrogenphosphate | cytosol | 6.3.4.2 | 1157367.3.1093_19.peg | -
Fumarate dependent DHORD | (S)-dihydroorotate + Fumarate -> Orotate + Succinate | cytosol | 1.3.98.1 | 1157367.3.274_9.peg | -
Orotidine-5-phosphate pyrophosphate phosphoribosyltransferase | Orotate + 5-Phospho-alpha-D-ribose 1-diphosphate -> Orotidine 5-phosphate + Diphosphate | cytosol | 2.4.2.10 | 1157367.3.1634_13.peg | -
Orotidine-5-Phosphate Decarboxylase | proton + Orotidine 5-phosphate -> Carbon dioxide + UMP | cytosol | 4.1.1.23 | 1157367.3.1635_14.peg | -
Uridine Kinase (ATP:Uridine) | ATP + Uridine -> ADP + proton + UMP | cytosol | 2.7.1.213, 2.7.1.48 | SC3_RS09685 | -
cytidine kinase (dCTP:Cytidine) | Cytidine + dCTP -> CMP + dCDP + proton | cytosol | 2.7.1.48 | SC3_RS09685 | -
cytidine kinase (dUTP:Cytidine) | Cytidine + dUTP -> CMP + dUDP + proton | cytosol | 2.7.1.48 | SC3_RS09685 | -
cytidine kinase (dATP:Cytidine) | Cytidine + dATP -> CMP + dADP + proton | cytosol | 2.7.1.48 | SC3_RS09685 | -
cytidine kinase (dGTP:Cytidine) | Cytidine + dGTP -> CMP + dGDP + proton | cytosol | 2.7.1.48 | SC3_RS09685 | -
cytidine kinase (dTTP:Cytidine) | Cytidine + dTTP -> CMP + dTDP + proton | cytosol | 2.7.1.48 | SC3_RS09685 | -
uridine kinase (GTP:Uridine) | GTP + Uridine -> GDP + proton + UMP | cytosol | 2.7.1.48 | SC3_RS09685 | -
uridine kinase (ITP:Uridine) | ITP(3-) + Uridine -> proton + IDP(3-) + UMP | cytosol | 2.7.1.48 | SC3_RS09685 | -
uridine kinase (UTP:Uridine) | Uridine + UTP -> proton + UDP + UMP | cytosol | 2.7.1.48 | SC3_RS09685 | -
uridine kinase (dCTP:Uridine) | dCTP + Uridine -> dCDP + proton + UMP | cytosol | 2.7.1.48 | SC3_RS09685 | -
uridine kinase (dUTP:Uridine) | dUTP + Uridine -> dUDP + proton + UMP | cytosol | 2.7.1.48 | SC3_RS09685 | -
uridine kinase (dATP:Uridine) | dATP + Uridine -> dADP + proton + UMP | cytosol | 2.7.1.48 | SC3_RS09685 | -
uridine kinase (dGTP:Uridine) | dGTP + Uridine -> dGDP + proton + UMP | cytosol | 2.7.1.48 | SC3_RS09685 | -
uridine kinase (dTTP:Uridine) | dTTP + Uridine -> dTDP + proton + UMP | cytosol | 2.7.1.48 | SC3_RS09685 | -
yUMP synthetase | alpha-D-Ribose 5-phosphate + uracil <-> Water + Pseudouridine 5-phosphate | cytosol | 4.2.1.70 | (SC3_RS12010 and (SC3_RS05170 or SC3_RS05710)) or (SC3_RS13215 and SC3_RS14080 and unknown gene and SC3_RS08955 and unknown genes | -